Galactose metabolism in Modestobacter italicus
Subsystem of KBase model GCF_000306785.1, a genome-scale metabolic model of Modestobacter italicus. It holds 6 reactions and 16 genes.
The model file names no subsystems; reactions are grouped by the subsystem or pathway that their identifiers have in BiGG, VMH, KEGG or MetaCyc, so a group may be only a fragment of its pathway.

reaction | equation | compartment | EC | gene rule | PMID
ATP:D-tagatose-6-phosphate 1-phosphotransferase | ATP + D-Tagatose 6-phosphate <=> ADP + H+ + D-Tagatose 1,6-biphosphate | cytosol | 2.7.1.11, 2.7.1.144, 2.7.1.56 | MODMU_RS24800 or (MODMU_RS00245 and MODMU_RS16750) | -
UDPglucose 4-epimerase | UDP-glucose <=> UDP-galactose | cytosol | 5.1.3.2 | MODMU_RS22655 and MODMU_RS22820 and MODMU_RS12910 and MODMU_RS03940 and MODMU_RS24380 and MODMU_RS04180 and MODMU_RS10845 and MODMU_RS05585 | -
UDP-D-galactopyranose furanomutase | UDP-galactose <=> UDP-D-galacto-1,4-furanose | cytosol | 5.4.99.9 | MODMU_RS22295 | -
UTP:alpha-D-galactose-1-phosphate uridylyltransferase | UTP + D-Galactose 1-phosphate <=> PPi + UDP-galactose | cytosol | 2.7.7.10 | MODMU_RS21835 | -
sucrose glucohydrolase | H2O + Sucrose => D-Glucose + D-Fructose | cytosol | 3.2.1.10, 3.2.1.20, 3.2.1.48 | MODMU_RS26060 | -
ATP:D-galactose 1-phosphotransferase | ATP + Galactose <=> ADP + H+ + D-Galactose 1-phosphate | cytosol | 2.7.1.6 | MODMU_RS27055 and MODMU_RS21830 | -

Genes: MODMU_RS24800, MODMU_RS00245, MODMU_RS16750, MODMU_RS22655, MODMU_RS22820, MODMU_RS12910, MODMU_RS03940, MODMU_RS24380, MODMU_RS04180, MODMU_RS10845, MODMU_RS05585, MODMU_RS26060, MODMU_RS22295, MODMU_RS21835, MODMU_RS27055, MODMU_RS21830